One subsystem of AGORA2 Klebsiella oxytoca 11492 1, a genome-scale metabolic model of Klebsiella oxytoca 11492 1, version 2.01: 15 reactions and 18 genes.
Reactions are grouped by the subsystem they have in other AGORA2 strains.

- N-acetyl-D-glucosamine + ATP => N-acetyl-D-glucosamine 6-phosphate(2-) + ADP + H+ in the cytoplasm. N-Acetylglucosamine Kinase (EC 2.7.1.59), no gene assigned. Rhea 17420; KEGG R01201; MetaNetX MNXR95249.
- N-acetyl-D-glucosamine 6-phosphate(2-) + H2O => Acetate + D-Glucosamine 6-phosphate in the cytoplasm. N-Acetylglucosamine-6-Phosphate Deacetylase (EC 3.5.1.25), encoded by O3W_RS0120550. Rhea 22939; KEGG R02059; MetaNetX MNXR95528.
- D-Glucosamine 6-phosphate + H2O => D-Fructose 6-phosphate + Ammonium in the cytoplasm. Glucosamine-6-Phosphate Deaminase (EC 3.5.99.6), encoded by O3W_RS0120545. Rhea 12175; KEGG R00765; MetaNetX MNXR99905.
- D-Fructose 6-phosphate + L-glutamine => D-Glucosamine 6-phosphate + L-glutamate in the cytoplasm. Glutamine-Fructose-6-Phosphate Transaminase (EC 2.6.1.16), encoded by 1134455.3.3543.peg or 1134455.3.3995.peg or 1134455.3.3996.peg or 1134455.3.731.peg. MetaNetX MNXR100107.
- N-acetyl-D-mannosamine 6-phosphate(2-) <=> N-acetyl-D-glucosamine 6-phosphate(2-) in the cytoplasm. N-acetylmannosamine 6-phosphate epimerase (EC 5.1.3.9), encoded by O3W_RS0103630. MetaNetX MNXR81674.
- N-acetylneuraminate => N-acetyl-D-mannosamine + Pyruvate in the cytoplasm. N-Acetylneuraminate lyase (EC 4.1.3.3), encoded by O3W_RS0103615 or O3W_RS0128610. Rhea 23299; KEGG R01811; MetaNetX MNXR95296.
- N-acetyl-D-mannosamine + ATP => N-acetyl-D-mannosamine 6-phosphate(2-) + ADP + H+ in the cytoplasm. N-Acetyl-D-Mannosamine Kinase (EC 2.7.1.60), encoded by O3W_RS0103635 or O3W_RS0122990 or O3W_RS0101375. Rhea 25256; KEGG R02705; MetaNetX MNXR95805.
- H2O + UDP-N-acetyl-alpha-D-glucosamine(2-) <=> N-acetyl-D-mannosamine + H+ + UDP in the cytoplasm. UDP-N-acetyl-D-glucosamine 2-epimerase (Hydrolysis) (EC 3.2.1.183, 5.1.3.14, 5.1.3.7), encoded by O3W_RS0109195. KEGG R00414; MetaNetX MNXR105025.
- ATP + D-Glucosamine => ADP + D-Glucosamine 6-phosphate + H+ in the cytoplasm. Hexokinase (D-Glucosamine:ATP) (EC 2.7.1.1, 2.7.1.8), no gene assigned. Rhea 10951; KEGG R01961; MetaNetX MNXR100613.
- N-Acetyl-D-glucosamine 1-phosphate + H+ + UTP => Diphosphate + UDP-N-acetyl-alpha-D-glucosamine(2-) in the cytoplasm. UDP-N-Acetylglucosamine Diphosphorylase (EC 2.7.7.23), encoded by 1134455.3.732_5_4.peg. MetaNetX MNXR105033.
- UDP-N-acetyl-alpha-D-glucosamine(2-) <=> UDP-N-acetyl-D-mannosamine in the cytoplasm. UDP-N-acetylglucosamine 2-epimerase (EC 5.1.3.14), encoded by O3W_RS0109195. MetaNetX MNXR55976.
- H2O + 2 NAD+ + UDP-N-acetyl-D-mannosamine => 3 H+ + 2 NADH + UDP-N-acetyl-D-mannosaminouronate in the cytoplasm. UDP-N-acetyl-D-mannosamine oxidoreductase (EC 1.1.1.336), encoded by O3W_RS0109200. MetaNetX MNXR55975.
- UDP-N-acetyl-alpha-D-glucosamine(2-) <=> UDP-N-acetyl-D-galactosamine(2-) in the cytoplasm. UDP-N-Acetylglucosamine 4-Epimerase (EC 5.1.3.7), encoded by O3W_RS0101885 or O3W_RS0101885. MetaNetX MNXR55978.
- (R)-3-Hydroxytetradecanoyl-[acyl-carrier protein] + UDP-N-acetyl-alpha-D-glucosamine(2-) <=> acyl carrier protein + UDP-3-O-(3-hydroxytetradecanoyl)-N-acetylglucosamine in the cytoplasm. UDP-N-acetylglucosamine acyltransferase (EC 2.3.1.129), encoded by O3W_RS0100645. MetaNetX MNXR38095.
- Phosphoenolpyruvate + UDP-N-acetyl-alpha-D-glucosamine(2-) <=> phosphate + UDP-N-acetyl-3-O-(1-carboxyvinyl)-D-glucosamine in the cytoplasm. UDP-N-acetylglucosamine 1-carboxyvinyltransferase (EC 2.5.1.7), encoded by O3W_RS0126615. MetaNetX MNXR55980.

Genes: O3W_RS0103615, O3W_RS0128610, O3W_RS0120550, O3W_RS0103630, O3W_RS0103635, O3W_RS0122990, O3W_RS0101375, O3W_RS0120545, 1134455.3.3543.peg, 1134455.3.3995.peg, 1134455.3.3996.peg, 1134455.3.731.peg, O3W_RS0109200, O3W_RS0109195, O3W_RS0101885, O3W_RS0100645, O3W_RS0126615, 1134455.3.732_5_4.peg

Subsystem: Aminosugar metabolism